One subsystem of AGORA2 Staphylococcus aureus 08BA02176, a genome-scale metabolic model of Staphylococcus aureus 08BA02176, version 2.01: 14 reactions and 13 genes.

reaction | equation | compartment | EC | gene rule | PMID
3,4-Dihydroxy-2-butanone-4-phosphate synthase | D-ribulose 5-phosphate(2-) -> 3,4-dihydroxy-2-butanone 4-phosphate + Formate + H+ | cytosol | 4.1.99.12 | 1229492.3.1719_6.peg | -
riboflavin synthase | 4-(1-D-Ribitylamino)-5-aminouracil + 3,4-dihydroxy-2-butanone 4-phosphate -> 6,7-Dimethyl-8-(1-D-ribityl)lumazine + 2 H2O + phosphate | cytosol | 2.5.1.9 | 1229492.3.1718_8.peg | -
riboflavin synthase | 2 6,7-Dimethyl-8-(1-D-ribityl)lumazine -> 4-(1-D-Ribitylamino)-5-aminouracil + Riboflavin | cytosol | 2.5.1.9 | 1229492.3.1720_10.peg | -
Riboflavin Kinase | ATP + Riboflavin -> ADP + FMN + H+ | cytosol | 2.7.1.26 | 1229492.3.1233_19_17.peg | -
FMN Adenylyltransferase | ATP + FMN + H+ -> FAD + Diphosphate | cytosol | 2.7.7.2 | 1229492.3.1233_19_17.peg | -
FMN reductase | FMN + H+ + NADH -> Reduced FMN + NAD+ | cytosol | 1.5.1.29 | C248_RS01950 | -
diaminohydroxyphosphoribosylaminopryrimidine deaminase (25drapp) | 2,5-Diamino-6-(ribosylamino)-4-(3H)-pyrimidinone 5-phosphate + H2O + H+ -> 5-Amino-6-(5-phosphoribosylamino)uracil + Ammonium | cytosol | 3.5.4.26 | 1229492.3.1721_2_5.peg | -
5-amino-6-(5-phosphoribosylamino)uracil reductase | 5-Amino-6-(5-phosphoribosylamino)uracil + H+ + NADPH -> 5-Amino-6-(5-phosphoribitylamino)uracil + NADP+ | cytosol | 1.1.1.193 | 1229492.3.1721_2_5.peg | -
pyrimidine phosphatase | 5-Amino-6-(5-phosphoribitylamino)uracil + H2O -> 4-(1-D-Ribitylamino)-5-aminouracil + phosphate | cytosol | 3.1.3.- | 1229492.3.936.peg | -
Ferroxidase | 4 Fe2+ + 4 H+ + O2 -> 4 Fe3+ + 2 H2O | cytosol | 1.16.3.1 | C248_RS10805 | -
GTP cyclohydrolase II | GTP + 3 H2O -> 2,5-Diamino-6-hydroxy-4-(5-phosphoribosylamino)-pyrimidine + Formate + 2 H+ + Diphosphate | cytosol | 3.5.4.25 | 1229492.3.1719_6.peg | -
diaminohydroxyphosphoribosylaminopyrimidine deaminase | 2,5-Diamino-6-hydroxy-4-(5-phosphoribosylamino)-pyrimidine + H2O + H+ -> 5-Amino-6-(5-phosphoribosylamino)uracil + Ammonium | cytosol | 3.5.4.26 | C248_RS09095 and C248_RS09095 | -
GTP diphosphokinase | ATP + GTP -> AMP + Guanosine 3-diphosphate 5-triphosphate + H+ | cytosol | 2.7.6.5 | C248_RS08375 or (C248_RS12810 or C248_RS05055) | -
5-Nucleotidase (dTMP) | H2O + NMN -> phosphate + N-Ribosylnicotinamide | cytosol | 3.1.3.35, 3.1.3.5, 3.1.3.89 | C248_RS00125 | -

Subsystem: Vitamin B2 metabolism